Glycolysis / Gluconeogenesis in Negativibacillus massiliensis (metagenomic species pangenome msp_0203)
Subsystem of Gut microbiome atlas model msp_0203, a genome-scale metabolic model of Negativibacillus massiliensis (metagenomic species pangenome msp_0203). It holds 21 reactions.
The model file names no subsystems; reactions are grouped by the subsystem or pathway that their identifiers have in BiGG, VMH, KEGG or MetaCyc, so a group may be only a fragment of its pathway.

1. 2-Phospho-D-glycerate hydro-lyase (rxn00459), EC 4.2.1.11
   2-Phospho-D-glycerate ⇌ H2O + Phosphoenolpyruvate  (cytosol)

2. ATP:pyruvate O2-phosphotransferase (rxn00148), EC 2.7.1.40
   ADP + Phosphoenolpyruvate → ATP + Pyruvate  (cytosol)

3. pyruvate:thiamin diphosphate acetaldehydetransferase (rxn00011), EC 1.2.4.1, 2.2.1.6, 4.1.1.1
   Pyruvate + TPP + H+ → CO2 + 2-Hydroxyethyl-ThPP  (cytosol)

4. (S)-Lactate:NAD+ oxidoreductase (rxn00499), EC 1.1.1.27
   NADH + Pyruvate + H+ → NAD + L-Lactate  (cytosol)

5. pyruvate:ferredoxin 2-oxidoreductase (CoA-acetylating) (rxn13974), EC 1.2.7.1
   CoA + Pyruvate + 2 Oxidizedferredoxin → CO2 + Acetyl-CoA + 2 H+ + 2 Reducedferredoxin  (cytosol)

6. Ethanol:NADP+ oxidoreductase (rxn00536), EC 1.1.1.2, 1.1.1.71
   NADP + Ethanol ⇌ NADPH + H+ + Acetaldehyde  (cytosol)

7. Ethanol:NAD+ oxidoreductase (rxn00543), EC 1.1.1.1, 1.1.1.71
   NAD + Ethanol ⇌ NADH + H+ + Acetaldehyde  (cytosol)

8. alpha-D-Glucose 1-phosphate 1,6-phosphomutase (rxn00704), EC 5.4.2.2, 5.4.2.5
   Glucose-1-phosphate ⇌ D-glucose-6-phosphate  (cytosol)

9. alpha-D-Glucose 6-phosphate ketol-isomerase (rxn01977), EC 5.1.3.15, 5.3.1.9
   D-glucose-6-phosphate ⇌ beta-D-Glucose 6-phosphate  (cytosol)

10. beta-D-Glucose 6-phosphate ketol-isomerase (rxn02380), EC 5.3.1.9
   beta-D-Glucose 6-phosphate ⇌ D-fructose-6-phosphate  (cytosol)

11. D-Glyceraldehyde-3-phosphate ketol-isomerase (rxn00747), EC 5.3.1.1
   Glyceraldehyde3-phosphate ⇌ Glycerone-phosphate  (cytosol)

12. D-Glyceraldehyde-3-phosphate:NAD+ oxidoreductase(phosphorylating) (rxn00781), EC 1.2.1.12, 1.2.1.13, 1.2.1.59
   NAD + Phosphate + Glyceraldehyde3-phosphate ⇌ NADH + 1,3-Bisphospho-D-glycerate  (cytosol)

13. ATP:3-phospho-D-glycerate 1-phosphotransferase (rxn01100), EC 2.7.2.3
   ADP + 1,3-Bisphospho-D-glycerate → ATP + H+ + 3-Phosphoglycerate  (cytosol)

14. 2-Phospho-D-glycerate 2,3-phosphomutase (rxn01106), EC 5.4.2.1, 5.4.2.4
   2-Phospho-D-glycerate ⇌ 3-Phosphoglycerate  (cytosol)

15. alpha-D-Glucose 1-epimerase (rxn01171), EC 5.1.3.3
   D-Glucose ⇌ beta-D-Glucose  (cytosol)

16. ATP:D-glucose 6-phosphotransferase (rxn01169), EC 2.7.1.1, 2.7.1.2
   ATP + beta-D-Glucose → ADP + beta-D-Glucose 6-phosphate  (cytosol)

17. Protein-N(pai)-phosphohistidine:sugar N(pai)-phosphotransferase (rxn06231), EC 2.7.1.69
   D-Glucose + H+ + Protein N-pros-phosphohistidine → D-glucose-6-phosphate + Protein histidine  (cytosol)

18. Protein-N(pai)-phosphohistidine:sugar N(pai)-phosphotransferase (rxn06678), EC 2.7.1.69
   H+ + Salicin + Protein N-pros-phosphohistidine → Salicin-6P + Protein histidine  (cytosol)

19. Salicin 6-phosphate glucohydrolase (rxn03482), EC 3.2.1.86
   H2O + Salicin-6P → beta-D-Glucose 6-phosphate + Saligenin  (cytosol)

20. Protein-N(pai)-phosphohistidine:sugar N(pai)-phosphotransferase (rxn06860), EC 2.7.1.69
   H+ + Ursin + Protein N-pros-phosphohistidine → Arbutin-6P + Protein histidine  (cytosol)

21. Arbutin 6-phosphate glucohydrolase (rxn03481), EC 3.2.1.86
   H2O + Arbutin-6P → Quinol + beta-D-Glucose 6-phosphate  (cytosol)